Pathway: Porphyrin metabolism - Chlamydia psittaci 02DC15
KEGG pathway chi00860
Organism: Chlamydia psittaci 02DC15 (Prokaryotes > Bacteria > Chlamydiota > Chlamydia)
Projected from a reference pathway through KEGG orthologs, so not all of it need apply to this organism.
Only part of this genome's gene assignments is listed here.
Class: Metabolism > Metabolism of cofactors and vitamins

Porphyrins are a group of chemical compounds with the backbone ring structure consisting of four linked pyrrole units. Metal complexes of porphyrins, as well as those of corrinoids with the one-carbon shorter ring structure, play important biological roles. They include iron-containing heme, magnesium-containing chlorophyll, nickel-containing coenzyme F430 and cobalt-containing cobamide (such as vitamin B12 coenzyme) as shown in this map.

Heme biosynthesis, plants and bacteria, glutamate => heme (module M00121, complete in this genome):
1) L-Glutamate => L-Glutamyl-tRNA(Glu). tRNA(Glu) + L-Glutamate + ATP <=> L-Glutamyl-tRNA(Glu) + Diphosphate + AMP (R05578, EC 6.1.1.17). Catalysed by glutamyl-tRNA synthetase: gltX (CPS0B_0208).
2) L-Glutamyl-tRNA(Glu) => (S)-4-Amino-5-oxopentanoate. L-Glutamyl-tRNA(Glu) + NADPH + H+ <=> (S)-4-Amino-5-oxopentanoate + tRNA(Glu) + NADP+ (R04109, EC 1.2.1.70). Catalysed by glutamyl-tRNA reductase: CPS0B_0034.
3) (S)-4-Amino-5-oxopentanoate => 5-Aminolevulinate. 5-Aminolevulinate <=> (S)-4-Amino-5-oxopentanoate (R02272, EC 5.4.3.8). Catalysed by glutamate-1-semialdehyde 2,1-aminomutase: CPS0B_0682.
4) 5-Aminolevulinate => Porphobilinogen. 2 5-Aminolevulinate <=> Porphobilinogen + 2 H2O (R00036, EC 4.2.1.24). Catalysed by porphobilinogen synthase: hemB (CPS0B_0001).
5) Porphobilinogen => Hydroxymethylbilane. 4 Porphobilinogen + H2O <=> Hydroxymethylbilane + 4 Ammonia (R00084, EC 2.5.1.61). Catalysed by hydroxymethylbilane synthase: CPS0B_0374.
6) Hydroxymethylbilane => Uroporphyrinogen III. Hydroxymethylbilane <=> Uroporphyrinogen III + H2O (R03165, EC 4.2.1.75). Catalysed by uroporphyrinogen-III synthase: CPS0B_0251.
7) Uroporphyrinogen III => Coproporphyrinogen III. Uroporphyrinogen III <=> Coproporphyrinogen III + 4 CO2 (R03197, EC 4.1.1.37). Catalysed by uroporphyrinogen decarboxylase: CPS0B_0933.
8) Coproporphyrinogen III => Protoporphyrinogen IX. Coproporphyrinogen III + 2 S-Adenosyl-L-methionine <=> Protoporphyrinogen IX + 2 CO2 + 2 L-Methionine + 2 5'-Deoxyadenosine (R06895, EC 1.3.98.3). Catalysed by oxygen-independent coproporphyrinogen III oxidase: hemN (CPS0B_0934).
9) Protoporphyrinogen IX => Protoporphyrin. Protoporphyrinogen IX + 3 Oxygen <=> Protoporphyrin + 3 Hydrogen peroxide (R03222, EC 1.3.3.4). Catalysed by protoporphyrinogen/coproporphyrinogen III oxidase: hemG (CPS0B_0935).
10) Protoporphyrin => Heme. Protoporphyrin + Fe2+ <=> Heme + 2 H+ (R00310, EC 4.98.1.1). Catalysed by protoporphyrin/coproporphyrin ferrochelatase: hemH (CPS0B_0156).

Heme biosynthesis, bacteria, glutamyl-tRNA => coproporphyrin III => heme (module M00926, partly present):
1) L-Glutamyl-tRNA(Glu) => (S)-4-Amino-5-oxopentanoate. Reaction R04109 (CPS0B_0034), as in step 2 of module M00121.
2) (S)-4-Amino-5-oxopentanoate => 5-Aminolevulinate. Reaction R02272 (CPS0B_0682), as in step 3 of module M00121.
3) 5-Aminolevulinate => Porphobilinogen. Reaction R00036 (hemB), as in step 4 of module M00121.
4) Porphobilinogen => Hydroxymethylbilane. Reaction R00084 (CPS0B_0374), as in step 5 of module M00121.
5) Hydroxymethylbilane => Uroporphyrinogen III. Reaction R03165 (CPS0B_0251), as in step 6 of module M00121.
6) Uroporphyrinogen III => Coproporphyrinogen III. Reaction R03197 (CPS0B_0933), as in step 7 of module M00121.
7) Coproporphyrinogen III => Coproporphyrin III. Coproporphyrinogen III + 3 Oxygen <=> Coproporphyrin III + 3 Hydrogen peroxide (R04178, EC 1.3.3.15). Catalysed by protoporphyrinogen/coproporphyrinogen III oxidase: hemG.
8) Coproporphyrin III => Fe-coproporphyrin III. Fe-coproporphyrin III + 2 H+ <=> Coproporphyrin III + Fe2+ (R11329, EC 4.99.1.9). Catalysed by protoporphyrin/coproporphyrin ferrochelatase: hemH.
9) Fe-coproporphyrin III => Heme. Reaction R11522.

Further reactions:
  Uroporphyrinogen I => Coproporphyrinogen I. Uroporphyrinogen I <=> Coproporphyrinogen I + 4 CO2 (R04972, EC 4.1.1.37). Catalysed by uroporphyrinogen decarboxylase: CPS0B_0933.

Modules complete in this genome:
  Heme biosynthesis, plants and bacteria, glutamate => heme (M00121)
